Phospholipid Biosynthesis CL(14:0/16:0/18:1(9Z)/14:0) (SMP0593011)

Organism: Escherichia coli (strain ATCC 55124 / KO11)
Category: Metabolite Pathway / Metabolic

Summary:
Phospholipids are membrane components in E. coli. The major phospholipids of E. coli are phosphatidylethanolamine, phosphatidylglycerol, and cardiolipin. All phospholipids contain sn-glycerol-3-phosphate esterified with fatty acids at the sn-1 and sn-2 positions. The reaction starts from a glycerone phosphate (dihydroxyacetone phosphate) produced in glycolysis. The glycerone phosphate is transformed into an sn-glycerol 3-phosphate (glycerol 3 phosphate) by NADPH-driven glycerol-3-phosphate dehydrogenase. sn-Glycerol 3-phosphate is transformed to a 1-acyl-sn-glycerol 3-phosphate (lysophosphatidic acid). This can be achieved by an sn-glycerol-3-phosphate acyltransferase that interacts either with a long-chain acyl-CoA or with an acyl-[acp]. The 1-acyl-sn-glycerol 3-phosphate is transformed into a 1,2-diacyl-sn-glycerol 3-phosphate (phosphatidic acid) through a 1-acylglycerol-3-phosphate O-acyltransferase. This compound is then converted into a CPD-diacylglycerol through a CTP phosphatidate cytididyltransferase. CPD-diacylglycerol can be transformed either into an L-1-phosphatidylserine or an L-1-phosphatidylglycerol-phosphate through a phosphatidylserine synthase or a phosphatidylglycerophosphate synthase, respectively. The L-1-phosphatidylserine transforms into L-1-phosphatidylethanolamine through a phosphatidylserine decarboxylase. On the other hand, L-1-phosphatidylglycerol-phosphate gets transformed into an L-1-phosphatidyl-glycerol through a phosphatidylglycerophosphatase. These 2 products combine to produce a cardiolipin and an ethanolamine. The L-1 phosphatidyl-glycerol can also interact with cardiolipin synthase resulting in a glycerol and a cardiolipin.

References:
PMID 8041620, PMID 9278503, PMID 16738553, PMID 10074094, PMID 6251087, PMID 6997313, PMID 1557036, PMID 2995358, PMID 2002065, PMID 9205837, PMID 3042771, PMID 7610040, PMID 3003065, PMID 8195097, PMID 9097040, PMID 2846511, PMID 8940025